A KEGG organism pathway
Organism: Shewanella woodyi (Prokaryotes > Bacteria > other Gammaproteobacteria > Shewanella)
Genes are placed on KEGG's reference pathway by orthology. The organism may not use every step.

Reaction sequence 1 (genes listed for only part of it)
1) Catechol => 2-Hydroxymuconate semialdehyde. Reaction R00816. No gene is listed for this step.
2) 2-Hydroxymuconate semialdehyde => 2-Hydroxymuconate. 2-Hydroxymuconate semialdehyde + NAD+ + H2O <=> 2-Hydroxymuconate + NADH + H+ (R02762, EC 1.2.1.85). Catalysed by aminomuconate-semialdehyde/2-hydroxymuconate-6-semialdehyde dehydrogenase: Swoo_1410.
3) 2-Hydroxymuconate => gamma-Oxalocrotonate. Reaction R03966. No gene is listed for this step.
4) gamma-Oxalocrotonate => 2-Hydroxy-2,4-pentadienoate. gamma-Oxalocrotonate <=> 2-Hydroxy-2,4-pentadienoate + CO2 (R02602, EC 4.1.1.77). Catalysed by 2-oxo-3-hexenedioate decarboxylase: Swoo_1406.
5) 2-Hydroxy-2,4-pentadienoate => 4-Hydroxy-2-oxopentanoate. 2-Hydroxy-2,4-pentadienoate + H2O <=> 4-Hydroxy-2-oxopentanoate (R02601, EC 4.2.1.80). Catalysed by 2-oxopent-4-enoate/cis-2-oxohex-4-enoate hydratase: Swoo_1392.
6) 4-Hydroxy-2-oxopentanoate => Pyruvate + Acetaldehyde. Acetaldehyde + Pyruvate <=> 4-Hydroxy-2-oxopentanoate (R00750, EC 4.1.3.39). Catalysed by 4-hydroxy-2-oxovalerate/4-hydroxy-2-oxohexanoate aldolase: Swoo_1390.
7) Acetaldehyde => Acetyl-CoA. Acetaldehyde + CoA + NAD+ <=> Acetyl-CoA + NADH + H+ (R00228, EC 1.2.1.10). Catalysed by acetaldehyde dehydrogenase / alcohol dehydrogenase: Swoo_2241; acetaldehyde/propanal dehydrogenase: Swoo_1391.
8) New starting compound: 4-Methylcatechol => 2-Hydroxy-5-methyl-cis,cis-muconic semialdehyde. Reaction R05295. No gene is listed for this step.
9) 2-Hydroxy-5-methyl-cis,cis-muconic semialdehyde => 2-Hydroxy-5-methyl-cis,cis-muconate. 2-Hydroxy-5-methyl-cis,cis-muconic semialdehyde + NAD+ + H2O <=> 2-Hydroxy-5-methyl-cis,cis-muconate + NADH + H+ (R05353, EC 1.2.1.85). Catalysed by aminomuconate-semialdehyde/2-hydroxymuconate-6-semialdehyde dehydrogenase: Swoo_1410.
10) 2-Hydroxy-5-methyl-cis,cis-muconate => 2-Oxo-5-methyl-cis-muconate. Reaction R05389. No gene is listed for this step.
11) 2-Oxo-5-methyl-cis-muconate => 2-Hydroxy-cis-hex-2,4-dienoate. 2-Oxo-5-methyl-cis-muconate <=> 2-Hydroxy-cis-hex-2,4-dienoate + CO2 (R05374, EC 4.1.1.77). Catalysed by 2-oxo-3-hexenedioate decarboxylase: Swoo_1406.
12) 2-Hydroxy-cis-hex-2,4-dienoate => 4-Hydroxy-2-oxohexanoic acid. 2-Hydroxy-cis-hex-2,4-dienoate + H2O <=> 4-Hydroxy-2-oxohexanoic acid (R05864, EC 4.2.1.132). Catalysed by 2-oxopent-4-enoate/cis-2-oxohex-4-enoate hydratase: Swoo_1392.
13) 4-Hydroxy-2-oxohexanoic acid => Pyruvate + Propanal. Propanal + Pyruvate <=> 4-Hydroxy-2-oxohexanoic acid (R05298, EC 4.1.3.43). Catalysed by 4-hydroxy-2-oxovalerate/4-hydroxy-2-oxohexanoate aldolase: Swoo_1390.
14) Propanal => Propanoyl-CoA. Propanal + NAD+ + CoA <=> Propanoyl-CoA + NADH + H+ (R09097, EC 1.2.1.87). Catalysed by acetaldehyde/propanal dehydrogenase: Swoo_1391.

Further reactions
  5-Carboxymethyl-2-hydroxymuconate <=> 5-Carboxy-2-oxohept-3-enedioate (R04379, EC 5.3.3.10). Catalysed by 5-carboxymethyl-2-hydroxymuconate isomerase: Swoo_0976.
  2-Carboxy-2,5-dihydro-5-oxofuran-2-acetate => 2-Oxo-2,3-dihydrofuran-5-acetate. 2-Carboxy-2,5-dihydro-5-oxofuran-2-acetate <=> 2-Oxo-2,3-dihydrofuran-5-acetate + CO2 (R03470, EC 4.1.1.44). Catalysed by 4-carboxymuconolactone decarboxylase: Swoo_4049.
  Phenol => 4-Hydroxybenzoate. 4-Hydroxybenzoate <=> Phenol + CO2 (R01238, EC 4.1.1.61). Catalysed by flavin prenyltransferase: Swoo_3819.
  epsilon-Caprolactone => 6-Hydroxyhexanoic acid. epsilon-Caprolactone + H2O <=> 6-Hydroxyhexanoic acid (R03751, EC 3.1.1.17). Catalysed by gluconolactonase: Swoo_3940.
  4-Hydroxyphenylacetate => 3,4-Dihydroxyphenylacetate. 4-Hydroxyphenylacetate + Oxygen + NADH + H+ <=> 3,4-Dihydroxyphenylacetate + NAD+ + H2O (R02698, EC 1.14.14.9). Catalysed by 4-hydroxyphenylacetate 3-monooxygenase: Swoo_2019.
  1-Hydroxymethylnaphthalene => 1-Naphthaldehyde. 1-Hydroxymethylnaphthalene + NAD+ <=> 1-Naphthaldehyde + NADH + H+ (R06917, EC 1.1.1.1). Catalysed by S-(hydroxymethyl)glutathione dehydrogenase / alcohol dehydrogenase: Swoo_0375; acetaldehyde dehydrogenase / alcohol dehydrogenase: Swoo_2241; alcohol dehydrogenase: Swoo_1359.
  (2-Naphthyl)methanol => 2-Naphthaldehyde. (2-Naphthyl)methanol + NAD+ <=> 2-Naphthaldehyde + NADH + H+ (R06927, EC 1.1.1.1). Catalysed by S-(hydroxymethyl)glutathione dehydrogenase / alcohol dehydrogenase: Swoo_0375; acetaldehyde dehydrogenase / alcohol dehydrogenase: Swoo_2241; alcohol dehydrogenase: Swoo_1359.

The pathway described above: Degradation of aromatic compounds - Shewanella woodyi
KEGG pathway swd01220
Class: Pathway map

Microorganisms are known to be capable of degrading diverse chemical substances including man-made chemicals in the environment that are mostly aromatic compounds. This diagram illustrates combination patterns of reaction modules for biodegradation of aromatic compounds, consisting of three main types of ring dihydroxylation modules, followed by meta- or ortho-cleavage modules, together with an optional preprocessing module for converting methyl group to carboxyl group on the aromatic ring.
